2015_04_27_model (marichards/methanococcus): genome-scale metabolic model of an organism or community that the file does not name
File 2015_04_27_model.mat in the GitHub repository marichards/methanococcus.
M_maripaludis_probanno.xml

The model has 659 reactions, 685 metabolites and 475 genes. Metabolites by compartment: cytosol 642, extracellular space 43.
The model file names no subsystems; reactions are grouped by the subsystem or pathway that their identifiers have in BiGG, VMH, KEGG or MetaCyc, so a group may be only a fragment of its pathway.

Subsystems (reactions, genes):
- Reactions with no subsystem: 167, 127
- Exchange and demand reactions: 48, 0
- Transport: 46, 66
- Porphyrin and chlorophyll metabolism: 36, 29
- Purine metabolism: 30, 25
- Pyrimidine metabolism: 28, 22
- Methane metabolism: 20, 32
- Phenylalanine, tyrosine and tryptophan biosynthesis: 19, 17
- Glycine, serine and threonine metabolism: 17, 14
- Cysteine and methionine metabolism: 16, 14
- Glycolysis / Gluconeogenesis: 16, 16
- Valine, leucine and isoleucine biosynthesis: 15, 10
- Pantothenate and CoA biosynthesis: 11, 9
- Arginine and proline metabolism: 11, 8
- Ubiquinone and other terpenoid-quinone biosynthesis: 11, 7
- Alanine, aspartate and glutamate metabolism: 10, 14
- Histidine metabolism: 10, 12
- Fructose and mannose metabolism: 10, 3
- Riboflavin metabolism: 9, 4
- Terpenoid backbone biosynthesis: 9, 4
- Folate biosynthesis: 8, 4
- Nicotinate and nicotinamide metabolism: 7, 5
- Amino sugar and nucleotide sugar metabolism: 6, 5
- Thiamine metabolism: 6, 4
- Lysine biosynthesis: 6, 5
- Pentose phosphate pathway: 5, 6
- Glutathione metabolism: 5, 5
- Citrate cycle (TCA cycle): 4, 7
- Propanoate metabolism: 4, 1
- Biotin metabolism: 4, 4
- Pyruvate metabolism: 4, 4
- Valine, leucine and isoleucine degradation: 3, 1
- Peptidoglycan biosynthesis: 3, 3
- Glyoxylate and dicarboxylate metabolism: 3, 2
- One carbon pool by folate: 3, 1
- superpathway of chorismate metabolism: 2, 1
- Vitamin B6 metabolism: 2, 3
- Nitrogen metabolism: 2, 8
- long-chain fatty acid activation: 2, 1
- Pentose and glucuronate interconversions: 2, 2
- Fatty acid biosynthesis: 2, 2
- Phenylalanine metabolism: 2, 4
- Streptomycin biosynthesis: 2, 2
- Lipopolysaccharide biosynthesis: 2, 4
- beta-Alanine metabolism: 2, 1
- Benzoate degradation: 1, 2
- Lysine degradation: 1, 1
- Selenocompound metabolism: 1, 1
- D-Alanine metabolism: 1, 1
- Glycerolipid metabolism: 1, 1
- Butanoate metabolism: 1, 1
- Carbon fixation in photosynthetic organisms: 1, 2
- superpathway of purine nucleotides de novo biosynthesis II: 1, 1
- Synthesis and degradation of ketone bodies: 1, 1
- Galactose metabolism: 1, 1
- Polyketide sugar unit biosynthesis: 1, 1
- enterobacterial common antigen biosynthesis: 1, 1
- rubber biosynthesis: 1, 1
- Carbon fixation pathways in prokaryotes: 1, 2
- (aminomethyl)phosphonate degradation: 1, 1
- Sulfur metabolism: 1, 1
- heptadecane biosynthesis: 1, 0
- L-lysine biosynthesis I: 1, 1
- L-isoleucine degradation I: 1, 1
- superpathway of (Kdo)2-lipid A biosynthesis: 1, 1
- Taurine and hypotaurine metabolism: 1, 0
- ophiobolin F biosynthesis: 1, 1
- Fatty Acid Degradation: 1, 1
- Exchange: 1, 0
- glycolysis V (Pyrococcus): 1, 1
- Biosynthesis of unsaturated fatty acids: 1, 1
- superpathway of branched chain amino acid biosynthesis: 1, 1
- Transport, extracellular: 1, 9
- Tyrosine metabolism: 1, 1

Biomass reaction GramNegativeBiomass auto biomass: 0.246697 L-Arginine + 0.00309647 CoA + 0.127801 L-Methionine + 35.5403 H2O + 0.427934 L-Alanine + 0.211073 L-Threonine + 0.00309647 NADP + 0.00309647 Mg + 0.00309647 NAD + 0.00309647 Riboflavin + 40.1102 ATP + 0.200831 L-Aspartate + 0.50987 Glycine + 0.285438 L-Lysine + 0.179456 L-Serine + 0.00309647 Siroheme + 0.00309647 Fe2 + 0.0841036 CTP + 0.135407 GTP + 0.00309647 Putrescine + 0.00309647 Spermidine + 0.219088 L-Glutamate + 0.219088 L-Glutamine + 0.0214393 dATP + 0.0761465 L-Cysteine + 0.0214393 TTP + 0.375389 L-Leucine + 0.00309647 K + 0.00309647 S-Adenosyl-L-methionine + Protein_biosynthesis + 0.0908319 UTP + 0.120677 L-Tyrosine + DNA_replication + 0.00309647 Co2 + 0.200831 L-Asparagine + 0.0030965 H4MPT + 0.0030965 CoM + 0.00309647 FAD + 0.0472019 L-Tryptophan + 0.0106076 dCTP + 0.00309647 Pyridoxal_phosphate + 0.184355 L-Proline + 0.00309647 TPP + 0.0030965 HTP + 0.0030965 Methanofuran + RNA_transcription + 0.0030965 Coenzyme_F420 + 0.241799 L-Isoleucine + 0.154519 L-Phenylalanine + 0.0106076 dGTP + 0.0792636 L-Histidine + 0.00309647 Cl- + 0.352233 L-Valine + 0.00309647 2-Demethylmenaquinone_8 + 0.00309647 fe3 + 0.00309647 GSH + 0.00309647 Ca2 + 0.00309647 5-Methyltetrahydrofolate + 0.00309647 Tetrahydrofolate + 0.00309647 Calomide + 0.00309647 ACP + 0.00309647 10-Formyltetrahydrofolate + 0.0030965 Factor_430 + 0.0030965 Coenzyme_F420-3 => 40 H + 39.9969 Phosphate + 40 ADP + 0.484612 PPi + 0.00309647 Dimethylbenzimidazole + 0.00309647 apo-ACP + Biomass + 0.00309647 Cobinamide